One subsystem of AGORA2 Staphylococcus aureus M0622, a genome-scale metabolic model of Staphylococcus aureus M0622, version 2.01: 20 reactions and 19 genes.

- ATP + 2-deoxy-D-ribose => 2-deoxy-D-ribose 5-phosphate(2-) + ADP + H+ in the cytosol. Deoxyribokinase (EC 2.7.1.15), encoded by U33_RS05105.
- 2-deoxy-D-ribose 5-phosphate(2-) <=> Acetaldehyde + Glyceraldehyde 3-phosphate in the cytosol. 2-Deoxy-D-ribose-5-phosphate acetaldehyde-lyase (EC 4.1.2.4), encoded by U33_RS14440 or U33_RS04475.
- Glyceraldehyde 3-phosphate + Sedoheptulose 7-phosphate <=> D-Erythrose 4-phosphate + D-Fructose 6-phosphate in the cytosol. Transaldolase (EC 2.2.1.2), encoded by 1158690.3.1665_41.peg.
- Sedoheptulose 1,7-bisphosphate <=> Dihydroxyacetone phosphate + D-Erythrose 4-phosphate in the cytosol. Sedoheptulose 1,7-bisphosphate D-glyceraldehyde-3-phosphate-lyase (EC 4.1.2.13), encoded by U33_RS14380 or U33_RS16730.
- D-Erythrose 4-phosphate + D-xylulose 5-phosphate(2-) <=> D-Fructose 6-phosphate + Glyceraldehyde 3-phosphate in the cytosol. Transketolase (EC 2.2.1.1), encoded by 1158690.3.1232_42.peg.
- alpha-D-Ribose 5-phosphate + D-xylulose 5-phosphate(2-) <=> Glyceraldehyde 3-phosphate + Sedoheptulose 7-phosphate in the cytosol. Transketolase (EC 2.2.1.1), encoded by 1158690.3.1232_42.peg.
- ATP + Sedoheptulose 7-phosphate => ADP + H+ + Sedoheptulose 1,7-bisphosphate in the cytosol. ATPSedoheptulose 7-phosphate 1-phosphotransferase (EC 2.7.1.11), encoded by U33_RS11910.
- 2-Deoxy-D-ribose 1-phosphate <=> 2-deoxy-D-ribose 5-phosphate(2-) in the cytosol. 2-Deoxy-D-Ribose 1-Phosphate 1, 5-Phosphomutase Ec:5.4.2.7, encoded by U33_RS04480.
- D-Glucose 6-phosphate + NADP+ => 6-phospho-D-glucono-1,5-lactone + H+ + NADPH in the cytosol. glucose 6-phosphate dehydrogenase, encoded by U33_RS10975.
- 6-phospho-D-glucono-1,5-lactone + H2O => 6-Phospho-D-gluconate + H+ in the cytosol. 6-Phosphogluconolactonase (EC 3.1.1.31), encoded by 1158690.3.1873_32.peg.
- 6-Phospho-D-gluconate + NADP+ => CO2 + NADPH + D-ribulose 5-phosphate(2-) in the cytosol. Phosphogluconate Dehydrogenase (EC 1.1.1.351, 1.1.1.44), encoded by 1158690.3.1401_18.peg.
- D-ribulose 5-phosphate(2-) <=> D-xylulose 5-phosphate(2-) in the cytosol. Ribulose 5-Phosphate 3-Epimerase (EC 5.1.3.1), encoded by U33_RS09580.
- alpha-D-Ribose 5-phosphate <=> D-ribulose 5-phosphate(2-) in the cytosol. Ribose-5-Phosphate Isomerase (EC 5.3.1.6), encoded by U33_RS15410.
- ATP + D-gluconate => 6-Phospho-D-gluconate + ADP + H+ in the cytosol. gluconokinase (EC 2.7.1.12), encoded by U33_RS16230.
- alpha-D-Ribose 1-phosphate <=> alpha-D-Ribose 5-phosphate in the cytosol. Phosphopentomutase (EC 5.4.2.-, 5.4.2.2, 5.4.2.7), encoded by U33_RS04480.
- ATP + alpha-D-Ribose 5-phosphate <=> AMP + H+ + 5-Phospho-alpha-D-ribose 1-diphosphate in the cytosol. Phosphoribosylpyrophosphate Synthetase (EC 2.7.6.1), encoded by U33_RS06120.
- ATP + D-ribose => ADP + H+ + alpha-D-Ribose 5-phosphate in the cytosol. Ribokinase (EC 2.7.1.15), encoded by U33_RS05105.
- ATP + D-ribulose => ADP + H+ + D-ribulose 5-phosphate(2-) in the cytosol. D-Ribulokinase (EC 2.7.1.47), encoded by U33_RS06445.
- ATP + L-Ribulose => ADP + H+ + L-Ribulose 5-phosphate in the cytosol. L-ribulokinase (L-ribulose) (EC 2.7.1.16), encoded by U33_RS06445.
- NAD+ + xylitol <=> H+ + NADH + D-xylulose in the cytosol. Xylitol Dehydrogenase (D-Xyulose-Forming) (EC 1.1.1.9), encoded by U33_RS05045 or U33_RS05025.

Subsystem: Pentose phosphate pathway